output (mishakula-group/BioEMMA_article): L-lysine degradation V
Organism: an organism or community that the file does not name
5 reactions and 4 genes.

1. lysine racemase (rxn00320_c0), EC 5.1.1.10, 5.1.1.5
   L-Lysine <=> D-Lysine  (cytosol)
   Genes: GJPNBCKF_00894

2. L-2-Aminoadipate-6-semialdehyde:NAD(P)+ 6-oxidoreductase (rxn02224_c0), EC 1.2.1.31
   PPi + alpha-Aminoadipoyl-C6-AMP => ATP + L-2-Aminoadipate  (cytosol)
   Genes: GJPNBCKF_00715

3. L-2-Aminoadipate:2-oxoglutarate aminotransferase (rxn01423_c0), EC 2.6.1.39
   2-Oxoglutarate + L-2-Aminoadipate <=> L-Glutamate + 2-Oxoadipate  (cytosol)
   Genes: GJPNBCKF_00716 or GJPNBCKF_02935

4. L-2-Aminoadipate-6-semialdehyde:NAD+ 6-oxidoreductase (rxn02226_c0), EC 1.2.1.31
   H2O + NAD + 2-Aminoadipate 6-semialdehyde <=> 2 H+ + NADH + L-2-Aminoadipate  (cytosol)
   Genes: GJPNBCKF_00715

5. L-2-Aminoadipate-6-semialdehyde:NADP+ 6-oxidoreductase (rxn02227_c0), EC 1.2.1.31
   H2O + NADP + 2-Aminoadipate 6-semialdehyde <=> 2 H+ + NADPH + L-2-Aminoadipate  (cytosol)
   Genes: GJPNBCKF_00715